Cell Envelope Biosynthesis in Methanosarcina acetivorans
Subsystem of all_models_refined (auz107/DS_Lab), a genome-scale metabolic model of Methanosarcina acetivorans. It holds 11 reactions.
The model file names no subsystems; reactions are grouped by the subsystem or pathway that their identifiers have in BiGG, VMH, KEGG or MetaCyc, so a group may be only a fragment of its pathway.

1. UTP-glucose-1-phosphate uridylyltransferase irreversible (GALUi), EC 2.7.7.64, 2.7.7.9
   H+ + UTP C9H11N2O15P3 + D-Glucose 1-phosphate → Diphosphate + UDPglucose  (cytosol)

2. GDP-D-mannose dehydratase (GMAND), EC 4.2.1.47
   GDP-D-mannose → H2O + GDP-4-dehydro-6-deoxy-D-mannose  (cytosol)

3. myo-inositol 1-phosphatase (MI1PP), EC 3.1.3.25
   H2O + mi1p-D → Phosphate + Myo-Inositol  (cytosol)

4. glutamine-fructose-6-phosphate transaminase (GF6PTA), EC 2.6.1.16
   gln-L + D-Fructose 6-phosphate → glu-L + D-Glucosamine 6-phosphate  (cytosol)

5. phosphoglucosamine mutase (PGAMT), EC 5.4.2.10
   D-Glucosamine 1-phosphate ⇌ D-Glucosamine 6-phosphate  (cytosol)

6. glucosamine-1-phosphate N-acetyltransferase (G1PACT), EC 2.3.1.157, 2.3.1.4
   Acetyl-CoA + D-Glucosamine 1-phosphate → H+ + Coenzyme A + N-Acetyl-D-glucosamine 1-phosphate  (cytosol)

7. UDP-N-acetylglucosamine diphosphorylase (UAGDP), EC 2.7.7.23
   H+ + UTP C9H11N2O15P3 + N-Acetyl-D-glucosamine 1-phosphate → Diphosphate + UDP-N-acetyl-D-glucosamine  (cytosol)

8. glucose-1-phosphate thymidylyltransferase (G1PTT), EC 2.7.7.24
   H+ + D-Glucose 1-phosphate + DTTP C10H13N2O14P3 → Diphosphate + DTDPglucose  (cytosol)

9. dTDPglucose 4,6-dehydratase (TDPGDH), EC 4.2.1.46
   DTDPglucose → H2O + DTDP-4-dehydro-6-deoxy-D-glucose  (cytosol)

10. dTDP-4-dehydrorhamnose 3,5-epimerase (TDPDRE), EC 5.1.3.13
   DTDP-4-dehydro-6-deoxy-D-glucose → DTDP-4-dehydro-6-deoxy-L-mannose  (cytosol)

11. dTDP-4-dehydrorhamnose reductase (TDPDRR), EC 1.1.1.133
   H+ + Nicotinamide adenine dinucleotide phosphate - reduced + DTDP-4-dehydro-6-deoxy-L-mannose → Nicotinamide adenine dinucleotide phosphate + DTDP-L-rhamnose  (cytosol)